1287066.3 (emmamglass/PATHGENN): Glycolysis / Gluconeogenesis
Organism: Enterococcus faecalis DENG1
32 reactions and 60 genes.
The model file names no subsystems; reactions are grouped by the subsystem or pathway that their identifiers have in BiGG, VMH, KEGG or MetaCyc, so a group may be only a fragment of its pathway.
Identifiers like efn:DENG_01203 are KEGG genes, often of other species, which seem to stand in for this genome's matching genes.

reaction | equation | compartment | EC | gene rule | PMID
Aldose 1-epimerase | D-Glucose <-> beta-D-Glucose | cytosol | 5.1.3.3 | efn:DENG_01203 or efn:DENG_01012 or synp:Syn7502_02178 | -
Glucokinase | ATP + beta-D-Glucose <-> ADP + H+ + beta-D-Glucose 6-phosphate | cytosol | 2.7.1.1, 2.7.1.2 | rgu:A4W93_04245 or ljo:LJ_0195 or efl:EF62_2940 or bub:BW23_781 or tsh:Tsac_1630 or masw:AM586_23275 or pts:CUJ90_03820 or myl:C3E77_01360 or ptx:ABW99_20025 or aon:DEH84_11885 or rdp:RD2015_3675 | -
Glucose-6-Phosphate Isomerase | D-glucose-6-phosphate <-> beta-D-Glucose 6-phosphate | cytosol | 5.1.3.15, 5.3.1.9 | efa:EF1416 or eri:EEI45_01100 | -
Glucose-6-Phosphate Isomerase | beta-D-Glucose 6-phosphate <-> D-fructose-6-phosphate | cytosol | 5.3.1.9 | efa:EF1416 or eri:EEI45_01100 | -
Salicin 6-phosphate glucohydrolase | Salicin-6P + H2O <-> Saligenin + beta-D-Glucose 6-phosphate | cytosol | 3.2.1.86 | efl:EF62_0660 or efn:DENG_01774 or efn:DENG_00256 or efn:DENG_02535 or efn:DENG_01573 or efl:EF62_1687 or efn:DENG_01153 or efa:EF0291 | -
Arbutin 6-phosphate glucohydrolase | Arbutin-6P + H2O <-> Quinol + beta-D-Glucose 6-phosphate | cytosol | 3.2.1.86 | efl:EF62_0660 or efn:DENG_01774 or efn:DENG_00256 or efn:DENG_02535 or efn:DENG_01573 or efl:EF62_1687 or efn:DENG_01153 or efa:EF0291 | -
ATP:alpha-D-glucose 6-phosphotransferase | ATP + ALPHA-D-GLUCOSE <-> ADP + H+ + 6-O-phosphonato-alpha-D-glucopyranose | cytosol | 2.7.1.1, 2.7.1.2 | rgu:A4W93_04245 or ljo:LJ_0195 or efl:EF62_2940 or bub:BW23_781 or tsh:Tsac_1630 or masw:AM586_23275 or pts:CUJ90_03820 or myl:C3E77_01360 or ptx:ABW99_20025 or aon:DEH84_11885 or rdp:RD2015_3675 | -
RXN-6182 | 6-O-phosphonato-alpha-D-glucopyranose <-> 6-O-phosphonato-beta-D-fructofuranose | cytosol | 5.3.1.9 | efa:EF1416 or eri:EEI45_01100 | -
D-fructose 1,6-diphosphatase | 1,6-di-O-phosphonato-beta-D-fructofuranose + H2O <-> Phosphate + 6-O-phosphonato-beta-D-fructofuranose | cytosol | 3.1.3.11 | efn:DENG_01670 | -
6-phosphofructokinase | ATP + 6-O-phosphonato-beta-D-fructofuranose <-> ADP + H+ + 1,6-di-O-phosphonato-beta-D-fructofuranose | cytosol | 2.7.1.11 | efa:EF1045 | -
1,6-Diphosphofructose aldolase | 1,6-di-O-phosphonato-beta-D-fructofuranose <-> Glycerone-phosphate + Glyceraldehyde3-phosphate | cytosol | 4.1.2.13 | efn:DENG_01312 | -
Triosephosphate Isomerase | Glyceraldehyde3-phosphate <-> Glycerone-phosphate | cytosol | 5.3.1.1 | efl:EF62_2324 | -
3-phosphoglyceraldehyde dehydrogenase | NAD + Phosphate + Glyceraldehyde3-phosphate <-> NADH + H+ + 1,3-Bisphospho-D-glycerate | cytosol | 1.2.1.12, 1.2.1.59 | efa:EF1964 or efa:EF1526 | -
3-PGK | ATP + 3-Phosphoglycerate <-> ADP + 1,3-Bisphospho-D-glycerate | cytosol | 2.7.2.3 | efa:EF1963 or dsd:GD606_04755 | -
Protein-N(pai)-phosphohistidine:sugar N(pai)-phosphotransferase | Protein N-pros-phosphohistidine + ALPHA-D-GLUCOSE <-> Protein histidine + 6-O-phosphonato-alpha-D-glucopyranose | cytosol | 2.7.1.69 | efl:EF62_0908 or efl:EF62_0417 or efl:EF62_0909 or efn:DENG_02396 | -
Protein-N(pai)-phosphohistidine:sugar N(pai)-phosphotransferase | Salicin + Protein N-pros-phosphohistidine <-> Salicin-6P + Protein histidine | cytosol | 2.7.1.69 | efl:EF62_0909 or efn:DENG_02396 | -
Protein-N(pai)-phosphohistidine:sugar N(pai)-phosphotransferase | Ursin + Protein N-pros-phosphohistidine <-> Arbutin-6P + Protein histidine | cytosol | 2.7.1.69 | efl:EF62_0909 or efn:DENG_02396 | -
Phosphoglucomutase | Glucose-1-phosphate <-> D-glucose-6-phosphate | cytosol | 5.4.2.2, 5.4.2.5 | salx:SALLE_v1c03860 or efs:EFS1_1950 | -
(S)-Lactate:NAD+ oxidoreductase | L-Lactate + NAD <-> NADH + Pyruvate + H+ | cytosol | 1.1.1.27 | efa:EF0255 or efa:EF0641 | -
pyruvate dehydrogenase E1 component alpha subunit | Pyruvate + TPP + H+ -> 2-Hydroxyethyl-ThPP + CO2 | cytosol | 1.2.4.1, 2.2.1.6, 4.1.1.1 | efa:EF1353 or efl:EF62_1657 or efa:EF1354 | -
2-(alpha-Hydroxyethyl)thiamine diphosphate:lipoamide | Lipoamide + 2-Hydroxyethyl-ThPP <-> TPP + S-Acetyldihydrolipoamide | cytosol | 1.2.4.1 | efa:EF1353 or efa:EF1354 | -
DIHYDLIPACETRANS-RXN | Dihydrolipoamide + Acetyl-CoA <-> CoA + S-Acetyldihydrolipoamide | cytosol | 2.3.1.12 | efa:EF1355 | -
pyruvate synthase | 2 Oxidizedferredoxin + CoA + Pyruvate <-> 2 Reducedferredoxin + CO2 + Acetyl-CoA + H+ | cytosol | 1.2.7.-, 1.2.7.1 | efn:DENG_02199 or efn:DENG_02495 | -
ATP:pyruvate 2-O-phosphotransferase | ADP + Phosphoenolpyruvate + H+ <-> ATP + Pyruvate | cytosol | 2.7.1.40 | efl:EF62_1484 | -
Enzyme N6-(Dihydrolipoyl)Lysine:Nad+ Oxidoreductase; Dihydrolipoyl Dehydrogenase | Dihydrolipoamide-E + NAD <-> Enzyme N6-(lipoyl)lysine + NADH + H+ | cytosol | 1.8.1.4 | efs:EFS1_1417 or efl:EF62_1807 | -
Itp:Oxaloacetate Carboxy-Lyase (Adding Itp; Phosphoenolpyruvate-Forming) | Oxaloacetate + ITP -> IDP + CO2 + Phosphoenolpyruvate | cytosol | 4.1.1.32 | tbz:BK011_03200 | -
14-3-2-protein | 2-Phospho-D-glycerate <-> H2O + Phosphoenolpyruvate | cytosol | 4.2.1.11 | efa:EF1961 | -
Gtp:Oxaloacetate Carboxy-Lyase (Adding Gtp;Phosphoenolpyruvate-Forming) | Oxaloacetate + GTP <-> CO2 + GDP + Phosphoenolpyruvate | cytosol | 4.1.1.32 | tbz:BK011_03200 | -
2-Phospho-D-glycerate 2,3-phosphomutase | 3-Phosphoglycerate <-> 2-Phospho-D-glycerate | cytosol | 5.4.2.1, 5.4.2.11, 5.4.2.12 | efl:EF62_0956 or ans:ArsFIN_35550 or efa:EF0195 | -
ALCOHOL-DEHYDROG-RXN | Ethanol + NAD <-> NADH + H+ + Acetaldehyde | cytosol | 1.1.1.1, 1.1.1.71 | btw:BF38_4662 or efn:DENG_00115 or efl:EF62_1273 | -
Aldehyde Dehydrogenase, Putative (Aldh) | Acetaldehyde + H2O + NAD <-> NADH + Acetate + 2 H+ | cytosol | 1.2.1.3, 1.2.1.5 | efl:EF62_0622 | -
Acetyl-Coa Synthetase | ATP + CoA + Acetate -> PPi + AMP + Acetyl-CoA + H+ | cytosol | 6.2.1.1 | msv:Mesil_1587 or llm:llmg_0627 | -

Genes: efa:EF1353, efl:EF62_1657, efa:EF1354, efn:DENG_02199, efn:DENG_02495, efn:DENG_01203, efn:DENG_01012, synp:Syn7502_02178, efa:EF1416, eri:EEI45_01100, rgu:A4W93_04245, ljo:LJ_0195, efl:EF62_2940, bub:BW23_781, tsh:Tsac_1630, masw:AM586_23275, pts:CUJ90_03820, myl:C3E77_01360, ptx:ABW99_20025, aon:DEH84_11885, rdp:RD2015_3675, salx:SALLE_v1c03860, efs:EFS1_1950, efl:EF62_0622, efl:EF62_0660, efn:DENG_01774, efn:DENG_00256, efn:DENG_02535, efn:DENG_01573, efl:EF62_1687, efn:DENG_01153, efa:EF0291, efa:EF1355, efa:EF1963, dsd:GD606_04755, efn:DENG_01670, efa:EF0255, efa:EF0641, efa:EF1961, efs:EFS1_1417, efl:EF62_1807, tbz:BK011_03200, efl:EF62_0956, ans:ArsFIN_35550, efa:EF0195, msv:Mesil_1587, llm:llmg_0627, efl:EF62_0908, efl:EF62_0417, efl:EF62_0909, efn:DENG_02396, efa:EF1964, efa:EF1526, efn:DENG_01312, efl:EF62_1484, btw:BF38_4662, efn:DENG_00115, efl:EF62_1273, efa:EF1045, efl:EF62_2324